Thiamine metabolism in an organism or community that the file does not name
Subsystem of SRR9205715.asm1 (Gibbons-Lab/2021_microbiome_course_data), a genome-scale metabolic model of an organism or community that the file does not name. It holds 3 reactions and 2 genes.
The model file names no subsystems; reactions are grouped by the subsystem or pathway that their identifiers have in BiGG, VMH, KEGG or MetaCyc, so a group may be only a fragment of its pathway.

reaction | equation | compartment | EC | gene rule | PMID
4 amino 5 hydroxymethyl 2 methylpyrimidine synthetase | 5-amino-1-(5-phospho-D-ribosyl)imidazole + 2 H+ -> 4-Amino-5-hydroxymethyl-2-methylpyrimidine + Glycolaldehyde + Phosphate | cytosol | - | k141_124_261 | -
Thiazole synthesis from xylulose | L-Cysteine + 1-deoxy-D-xylulose + Oxidized ferredoxin + L-Tyrosine -> 4-Hydroxy-benzyl alcohol + 4-Methyl-5-(2-hydroxyethyl)-thiazole + CO2 + Reduced ferredoxin + H2O + 2 H+ + Ammonium + Pyruvate | cytosol | - | k141_124_262 | -
Thiaminase | H2O + Thiamin -> 4-Amino-5-hydroxymethyl-2-methylpyrimidine + 4-Methyl-5-(2-hydroxyethyl)-thiazole + H+ | cytosol | 3.5.99.2 | - | -

Genes: k141_124_261, k141_124_262